Sulfur relay system - Acinetobacter sp. LoGeW2-3
KEGG pathway acig04122
Organism: Acinetobacter sp. LoGeW2-3 (Prokaryotes > Bacteria > other Gammaproteobacteria > Acinetobacter)
The steps and any description are KEGG's general ones. This genome's genes are matched to them by orthology.
Only part of this genome's gene assignments is listed here.
Class: Genetic Information Processing > Folding, sorting and degradation

Interactions and regulation (reference wiring, genes placed by orthology)
* BS636_14840 [tusA] activates tusD.

Genes
* thiS (BS636_14855): sulfur carrier protein [K03154]
* moaA (BS636_12785): GTP 3',8-cyclase [K03639; EC 4.1.99.22]
* BS636_14840: oxidoreductase [K04085; EC 2.8.1.-]
* tusD (BS636_13340): tRNA 2-thiouridine synthesizing protein D [K07235; EC 2.8.1.-]
